One subsystem of AGORA2 Escherichia coli O55 H7 str USDA 5905, a genome-scale metabolic model of Escherichia coli O55 H7 str USDA 5905, version 2.01: 4 reactions and 4 genes.

1. Carnityl-CoA dehydratse, EC 4.2.1.149
   L-Carnitinyl-CoA <=> crotonobetainyl-CoA + Water  (cytosol)
   Genes: L241_RS00615

2. 2,3-dihydroxybenzoate adenylate synthase, EC 2.7.7.58
   2,3-Dihydroxybenzoate + ATP + proton => (2,3-Dihydroxybenzoyl)adenylate + Diphosphate  (cytosol)
   Genes: L241_RS06370

3. NADPH protein-disulfide oxidoreductase
   Nicotinamide adenine dinucleotide phosphate + Protein dithiol <=> proton + Nicotinamide adenine dinucleotide phosphate - reduced + Protein disulfide  (cytosol)
   Genes: L241_RS02095

4. Peptide-methionine thioredoxin-disulfide S-oxidoreductase
   Water + Peptide-L-methionine + Oxidized thioredoxin <=> Peptide-L-methionine (R)-S-oxide + Reduced thioredoxin  (cytosol)
   Genes: L241_RS21730

Subsystem: Others